Pathway: Biosynthesis of cofactors - Blochmannia endosymbiont of Colobopsis nipponica
KEGG pathway bec01240
Organism: Blochmannia endosymbiont of Colobopsis nipponica (Prokaryotes > Bacteria > Enterobacteria > Blochmanniella)
Genes are placed on KEGG's reference pathway by orthology. The organism may not use every step.
Class: Pathway map

[Pyrimidine ribonucleotide biosynthesis, UMP => UDP/UTP,CDP/CTP (module M00052, complete in this genome)]
(1) UMP <=> UDP. ATP + UMP <=> ADP + UDP (R00158, EC 2.7.4.22). Catalysed by uridylate kinase: pyrH (GN160_00865).
(2) UDP <=> UTP. ATP + UDP <=> ADP + UTP (R00156, EC 2.7.4.6). Catalysed by nucleoside-diphosphate kinase: ndk (GN160_02840).
(3) UTP => CTP. ATP + UTP + Ammonia <=> ADP + Orthophosphate + CTP (R00571, EC 6.3.4.2). Catalysed by CTP synthase: GN160_01425. Alternatively: ATP + UTP + L-Glutamine + H2O <=> ADP + Orthophosphate + CTP + L-Glutamate (R00573, EC 6.3.4.2). Catalysed by CTP synthase: GN160_01425.
(4) CTP <=> CDP. ATP + CDP <=> ADP + CTP (R00570, EC 2.7.4.6). Catalysed by nucleoside-diphosphate kinase: ndk.

[Coenzyme A biosynthesis, pantothenate => CoA (module M00120, complete in this genome)]
(1) Pantothenate => D-4'-Phosphopantothenate. ATP + Pantothenate <=> ADP + D-4'-Phosphopantothenate (R03018, EC 2.7.1.33). Catalysed by type I pantothenate kinase: GN160_01270.
(2) D-4'-Phosphopantothenate => (R)-4'-Phosphopantothenoyl-L-cysteine. CTP + D-4'-Phosphopantothenate + L-Cysteine <=> CMP + Diphosphate + (R)-4'-Phosphopantothenoyl-L-cysteine (R04231, EC 6.3.2.5). Catalysed by phosphopantothenoylcysteine decarboxylase / phosphopantothenate---cysteine ligase: coaBC (GN160_02320).
(3) (R)-4'-Phosphopantothenoyl-L-cysteine => Pantetheine 4'-phosphate. (R)-4'-Phosphopantothenoyl-L-cysteine <=> Pantetheine 4'-phosphate + CO2 (R03269, EC 4.1.1.36). Catalysed by phosphopantothenoylcysteine decarboxylase / phosphopantothenate---cysteine ligase: coaBC.
(4) Pantetheine 4'-phosphate => Dephospho-CoA. ATP + Pantetheine 4'-phosphate <=> Diphosphate + Dephospho-CoA (R03035, EC 2.7.7.3). Catalysed by pantetheine-phosphate adenylyltransferase: coaD (GN160_02340).
(5) Dephospho-CoA => CoA. ATP + Dephospho-CoA <=> ADP + CoA (R00130, EC 2.7.1.24). Catalysed by dephospho-CoA kinase: coaE (GN160_01465).

[Adenine ribonucleotide biosynthesis, IMP => ADP,ATP (module M00049, complete in this genome)]
(1) IMP => N6-(1,2-Dicarboxyethyl)-AMP. GTP + IMP + L-Aspartate <=> GDP + Orthophosphate + N6-(1,2-Dicarboxyethyl)-AMP (R01135, EC 6.3.4.4). Catalysed by adenylosuccinate synthase: GN160_01800.
(2) N6-(1,2-Dicarboxyethyl)-AMP => AMP. N6-(1,2-Dicarboxyethyl)-AMP <=> Fumarate + AMP (R01083, EC 4.3.2.2). Catalysed by adenylosuccinate lyase: purB (GN160_00285).
(3) AMP => ADP. ATP + AMP <=> 2 ADP (R00127, EC 2.7.4.3). Catalysed by adenylate kinase: GN160_00715.
(4) ADP => ATP. ATP + NDP <=> ADP + Nucleoside triphosphate (R00331, EC 2.7.4.6). Catalysed by nucleoside-diphosphate kinase: ndk.

[Riboflavin biosynthesis, plants and bacteria, GTP => riboflavin/FMN/FAD (module M00125, partly present)]
(1) GTP => 2,5-Diamino-6-(5-phospho-D-ribosylamino)pyrimidin-4(3H)-one. GTP + 4 H2O <=> Formate + 2,5-Diamino-6-(5-phospho-D-ribosylamino)pyrimidin-4(3H)-one + 2 Orthophosphate (R00425, EC 3.5.4.25). Catalysed by GTP cyclohydrolase II: ribA (GN160_00125).
(2) 2,5-Diamino-6-(5-phospho-D-ribosylamino)pyrimidin-4(3H)-one => 5-Amino-6-(5'-phosphoribosylamino)uracil. 2,5-Diamino-6-(5-phospho-D-ribosylamino)pyrimidin-4(3H)-one + H2O <=> 5-Amino-6-(5'-phosphoribosylamino)uracil + Ammonia (R03459, EC 3.5.4.26). Catalysed by diaminohydroxyphosphoribosylaminopyrimidine deaminase / 5-amino-6-(5-phosphoribosylamino)uracil reductase: ribD (GN160_01040).
(3) 5-Amino-6-(5'-phosphoribosylamino)uracil => 5-Amino-6-(5'-phospho-D-ribitylamino)uracil. 5-Amino-6-(5'-phospho-D-ribitylamino)uracil + NADP+ <=> 5-Amino-6-(5'-phosphoribosylamino)uracil + NADPH + H+ (R03458, EC 1.1.1.193). Catalysed by diaminohydroxyphosphoribosylaminopyrimidine deaminase / 5-amino-6-(5-phosphoribosylamino)uracil reductase: ribD.
(4) 5-Amino-6-(5'-phospho-D-ribitylamino)uracil => 5-Amino-6-(1-D-ribitylamino)uracil. Reaction R07280. No gene is listed for this step.
(5) New starting compound: D-Ribulose 5-phosphate => L-3,4-Dihydroxybutan-2-one 4-phosphate. D-Ribulose 5-phosphate <=> L-3,4-Dihydroxybutan-2-one 4-phosphate + Formate (R07281, EC 4.1.99.12). Catalysed by 3,4-dihydroxy 2-butanone 4-phosphate synthase: ribB (GN160_01890).
(6) 5-Amino-6-(1-D-ribitylamino)uracil + L-3,4-Dihydroxybutan-2-one 4-phosphate => 6,7-Dimethyl-8-(D-ribityl)lumazine. 5-Amino-6-(1-D-ribitylamino)uracil + L-3,4-Dihydroxybutan-2-one 4-phosphate <=> 6,7-Dimethyl-8-(D-ribityl)lumazine + 2 H2O + Orthophosphate (R04457, EC 2.5.1.78). Catalysed by 6,7-dimethyl-8-ribityllumazine synthase: ribE (GN160_01035).
(7) 6,7-Dimethyl-8-(D-ribityl)lumazine => Riboflavin. 2 6,7-Dimethyl-8-(D-ribityl)lumazine <=> Riboflavin + 5-Amino-6-(1-D-ribitylamino)uracil (R00066, EC 2.5.1.9). Catalysed by riboflavin synthase: GN160_00405.
(8) Riboflavin => FMN. ATP + Riboflavin <=> ADP + FMN (R00549, EC 2.7.1.26). Catalysed by riboflavin kinase / FMN adenylyltransferase: ribF (GN160_01625).
(9) FMN => FAD. ATP + FMN <=> Diphosphate + FAD (R00161, EC 2.7.7.2). Catalysed by riboflavin kinase / FMN adenylyltransferase: ribF.

[Ubiquinone biosynthesis, prokaryotes, chorismate (+ polyprenyl-PP) => ubiquinol (module M00117, partly present)]
(1) Chorismate <=> 4-Hydroxybenzoate. Reaction R01302. No gene is listed for this step.
(2) 4-Hydroxybenzoate + all-trans-Polyprenyl diphosphate => 4-Hydroxy-3-polyprenylbenzoate. all-trans-Polyprenyl diphosphate + 4-Hydroxybenzoate <=> 4-Hydroxy-3-polyprenylbenzoate + Diphosphate (R05000, EC 2.5.1.39). Catalysed by 4-hydroxybenzoate polyprenyltransferase: ubiA (GN160_02095).
(3) 4-Hydroxy-3-polyprenylbenzoate => 2-Polyprenylphenol. 2-Polyprenylphenol + CO2 <=> 4-Hydroxy-3-polyprenylbenzoate (R04985, EC 4.1.1.98). Catalysed by 4-hydroxy-3-polyprenylbenzoate decarboxylase: ubiD (GN160_02280); flavin prenyltransferase: GN160_00365.
(4) 2-Polyprenylphenol => 2-Polyprenyl-6-hydroxyphenol. 2-Polyprenylphenol + NADPH + H+ + Oxygen <=> 2-Polyprenyl-6-hydroxyphenol + NADP+ + H2O (R08768, EC 1.14.13.240). Catalysed by 2-polyprenylphenol 6-hydroxylase: GN160_00915.
(5) 2-Polyprenyl-6-hydroxyphenol => 2-Polyprenyl-6-methoxyphenol. 2-Polyprenyl-6-hydroxyphenol + S-Adenosyl-L-methionine <=> 2-Polyprenyl-6-methoxyphenol + S-Adenosyl-L-homocysteine (R08769, EC 2.1.1.222). Catalysed by 2-polyprenyl-6-hydroxyphenyl methylase / 3-demethylubiquinone-9 3-methyltransferase: ubiG (GN160_03125).
(6) 2-Polyprenyl-6-methoxyphenol => 2-Methoxy-6-all-trans-polyprenyl-1,4-benzoquinol. 2-Polyprenyl-6-methoxyphenol + Oxygen <=> 2-Methoxy-6-all-trans-polyprenyl-1,4-benzoquinol + H2O (R12658, EC 1.14.13.-). Catalysed by 2-octaprenyl-6-methoxyphenol hydroxylase: ubiH (GN160_00920).
(7) 2-Methoxy-6-all-trans-polyprenyl-1,4-benzoquinol => 5-Methoxy-2-methyl-3-(all-trans-polyprenyl)benzene-1,4-diol. S-Adenosyl-L-methionine + 2-Methoxy-6-all-trans-polyprenyl-1,4-benzoquinol <=> S-Adenosyl-L-homocysteine + 5-Methoxy-2-methyl-3-(all-trans-polyprenyl)benzene-1,4-diol (R09737, EC 2.1.1.201). Catalysed by demethylmenaquinone methyltransferase / 2-methoxy-6-polyprenyl-1,4-benzoquinol methylase: GN160_02270.
(8) 5-Methoxy-2-methyl-3-(all-trans-polyprenyl)benzene-1,4-diol => 3-Demethylubiquinol. 5-Methoxy-2-methyl-3-(all-trans-polyprenyl)benzene-1,4-diol + Reduced acceptor + Oxygen <=> 3-Demethylubiquinol + Acceptor + H2O (R12067, EC 1.14.99.60). Catalysed by 3-demethoxyubiquinol 3-hydroxylase: GN160_00640.
(9) 3-Demethylubiquinol => Ubiquinol. S-Adenosyl-L-methionine + 3-Demethylubiquinol <=> S-Adenosyl-L-homocysteine + Ubiquinol (R12657, EC 2.1.1.64). Catalysed by 2-polyprenyl-6-hydroxyphenyl methylase / 3-demethylubiquinone-9 3-methyltransferase: ubiG.

[Pimeloyl-ACP biosynthesis, BioC-BioH pathway, malonyl-ACP => pimeloyl-ACP (module M00572, partly present)]
(1) Malonyl-[acyl-carrier protein] => Malonyl-[acp] methyl ester. Reaction R09543. No gene is listed for this step.
(2) Malonyl-[acp] methyl ester => 3-Ketoglutaryl-[acp] methyl ester. Malonyl-[acp] methyl ester + Malonyl-[acyl-carrier protein] <=> 3-Ketoglutaryl-[acp] methyl ester + CO2 + Acyl-carrier protein (R10115, EC 2.3.1.41). Catalysed by 3-oxoacyl-[acyl-carrier-protein] synthase I: fabB (GN160_03020).
(3) 3-Ketoglutaryl-[acp] methyl ester => 3-Hydroxyglutaryl-[acp] methyl ester. 3-Ketoglutaryl-[acp] methyl ester + NADPH + H+ <=> 3-Hydroxyglutaryl-[acp] methyl ester + NADP+ (R10116, EC 1.1.1.100). Catalysed by 3-oxoacyl-[acyl-carrier protein] reductase: fabG (GN160_00225).
(4) 3-Hydroxyglutaryl-[acp] methyl ester => Enoylglutaryl-[acp] methyl ester. 3-Hydroxyglutaryl-[acp] methyl ester <=> Enoylglutaryl-[acp] methyl ester + H2O (R10117, EC 4.2.1.59). Catalysed by 3-hydroxyacyl-[acyl-carrier-protein] dehydratase: fabZ (GN160_00820).
(5) Enoylglutaryl-[acp] methyl ester => Glutaryl-[acp] methyl ester. Enoylglutaryl-[acp] methyl ester + NADPH + H+ <=> Glutaryl-[acp] methyl ester + NADP+ (R10118, EC 1.3.1.10). Catalysed by enoyl-[acyl-carrier protein] reductase I: GN160_00145.
(6) Glutaryl-[acp] methyl ester => 3-Ketopimeloyl-[acp] methyl ester. Glutaryl-[acp] methyl ester + Malonyl-[acyl-carrier protein] <=> 3-Ketopimeloyl-[acp] methyl ester + CO2 + Acyl-carrier protein (R10119, EC 2.3.1.41). Catalysed by 3-oxoacyl-[acyl-carrier-protein] synthase I: fabB.
(7) 3-Ketopimeloyl-[acp] methyl ester => 3-Hydroxypimeloyl-[acp] methyl ester. 3-Ketopimeloyl-[acp] methyl ester + NADPH + H+ <=> 3-Hydroxypimeloyl-[acp] methyl ester + NADP+ (R10120, EC 1.1.1.100). Catalysed by 3-oxoacyl-[acyl-carrier protein] reductase: fabG.
(8) 3-Hydroxypimeloyl-[acp] methyl ester => Enoylpimeloyl-[acp] methyl ester. 3-Hydroxypimeloyl-[acp] methyl ester <=> Enoylpimeloyl-[acp] methyl ester + H2O (R10121, EC 4.2.1.59). Catalysed by 3-hydroxyacyl-[acyl-carrier-protein] dehydratase: fabZ.
(9) Enoylpimeloyl-[acp] methyl ester => Pimeloyl-[acyl-carrier protein] methyl ester. Enoylpimeloyl-[acp] methyl ester + NADPH + H+ <=> Pimeloyl-[acyl-carrier protein] methyl ester + NADP+ (R10122, EC 1.3.1.10). Catalysed by enoyl-[acyl-carrier protein] reductase I: GN160_00145.
(10) Pimeloyl-[acyl-carrier protein] methyl ester => Pimeloyl-[acyl-carrier protein]. Reaction R09725. No gene is listed for this step.

[Pyridoxal phosphate biosynthesis, erythrose-4P => pyridoxal-P (module M00124, partly present)]
(1) D-Erythrose 4-phosphate <=> 4-Phospho-D-erythronate. Reaction R01825. No gene is listed for this step.
(2) 4-Phospho-D-erythronate <=> 2-Oxo-3-hydroxy-4-phosphobutanoate. 4-Phospho-D-erythronate + NAD+ <=> 2-Oxo-3-hydroxy-4-phosphobutanoate + NADH + H+ (R04210, EC 1.1.1.290). Catalysed by erythronate-4-phosphate dehydrogenase: GN160_03025.
(3) 2-Oxo-3-hydroxy-4-phosphobutanoate <=> O-Phospho-4-hydroxy-L-threonine. O-Phospho-4-hydroxy-L-threonine + 2-Oxoglutarate <=> 2-Oxo-3-hydroxy-4-phosphobutanoate + L-Glutamate (R05085, EC 2.6.1.52). Catalysed by phosphoserine aminotransferase: serC (GN160_00325).
(4) O-Phospho-4-hydroxy-L-threonine => 2-Amino-3-oxo-4-phosphonooxybutyrate. O-Phospho-4-hydroxy-L-threonine + NAD+ <=> 2-Amino-3-oxo-4-phosphonooxybutyrate + NADH + H+ (R05681, EC 1.1.1.262). Catalysed by 4-hydroxythreonine-4-phosphate dehydrogenase: pdxA (GN160_01575).
(5) 2-Amino-3-oxo-4-phosphonooxybutyrate => 3-Amino-2-oxopropyl phosphate. 2-Amino-3-oxo-4-phosphonooxybutyrate <=> 3-Amino-2-oxopropyl phosphate + CO2 (R07406, EC 1.1.1.262). Catalysed by 4-hydroxythreonine-4-phosphate dehydrogenase: pdxA.
(6) 3-Amino-2-oxopropyl phosphate => Pyridoxine phosphate. 3-Amino-2-oxopropyl phosphate + 1-Deoxy-D-xylulose 5-phosphate <=> Pyridoxine phosphate + Orthophosphate + 2 H2O (R05838, EC 2.6.99.2). Catalysed by pyridoxine 5-phosphate synthase: pdxJ (GN160_02810).
(7) Pyridoxine phosphate => Pyridoxal phosphate. Reaction R00278. No gene is listed for this step.

[Siroheme biosynthesis, glutamyl-tRNA => siroheme (module M00846, partly present)]
(1) L-Glutamyl-tRNA(Glu) => (S)-4-Amino-5-oxopentanoate. Reaction R04109. No gene is listed for this step.
(2) (S)-4-Amino-5-oxopentanoate => 5-Aminolevulinate. Reaction R02272. No gene is listed for this step.
(3) 5-Aminolevulinate => Porphobilinogen. Reaction R00036. No gene is listed for this step.
(4) Porphobilinogen => Hydroxymethylbilane. 4 Porphobilinogen + H2O <=> Hydroxymethylbilane + 4 Ammonia (R00084, EC 2.5.1.61). Catalysed by hydroxymethylbilane synthase: hemC (GN160_02505), hemC (GN160_02580).
(5) Hydroxymethylbilane => Uroporphyrinogen III. Hydroxymethylbilane <=> Uroporphyrinogen III + H2O (R03165, EC 4.2.1.75). Catalysed by uroporphyrinogen-III synthase: hemD (GN160_02500), hemD (GN160_02575).
(6) Uroporphyrinogen III => Precorrin 2. 2 S-Adenosyl-L-methionine + Uroporphyrinogen III <=> 2 S-Adenosyl-L-homocysteine + Precorrin 2 (R03194, EC 2.1.1.107). Catalysed by uroporphyrin-III C-methyltransferase / precorrin-2 dehydrogenase / sirohydrochlorin ferrochelatase: cobA (GN160_01400).
(7) Precorrin 2 => Sirohydrochlorin. Precorrin 2 + NAD+ <=> Sirohydrochlorin + NADH + H+ (R03947, EC 1.3.1.76). Catalysed by uroporphyrin-III C-methyltransferase / precorrin-2 dehydrogenase / sirohydrochlorin ferrochelatase: cobA.
(8) Sirohydrochlorin => Siroheme. Siroheme + 2 H+ <=> Fe2+ + Sirohydrochlorin (R02864, EC 4.99.1.4). Catalysed by uroporphyrin-III C-methyltransferase / precorrin-2 dehydrogenase / sirohydrochlorin ferrochelatase: cobA.

[C1-unit interconversion, prokaryotes (module M00140, partly present)]
(1) Tetrahydrofolate => 5,10-Methylenetetrahydrofolate. 5,10-Methylenetetrahydrofolate + Glycine + H2O <=> Tetrahydrofolate + L-Serine (R00945, EC 2.1.2.1). Catalysed by glycine hydroxymethyltransferase: GN160_02825.
(2) 5,10-Methylenetetrahydrofolate <=> 5,10-Methenyltetrahydrofolate. 5,10-Methylenetetrahydrofolate + NADP+ <=> 5,10-Methenyltetrahydrofolate + NADPH (R01220, EC 1.5.1.5). Catalysed by methylenetetrahydrofolate dehydrogenase (NADP+) / methenyltetrahydrofolate cyclohydrolase: folD (GN160_00700).
(3) 5,10-Methenyltetrahydrofolate <=> 10-Formyltetrahydrofolate. 5,10-Methenyltetrahydrofolate + H2O <=> 10-Formyltetrahydrofolate + H+ (R01655, EC 3.5.4.9). Catalysed by methylenetetrahydrofolate dehydrogenase (NADP+) / methenyltetrahydrofolate cyclohydrolase: folD.
(4) 10-Formyltetrahydrofolate => Tetrahydrofolate. Reaction R00943. No gene is listed for this step.

[Further reactions]
* L-Glutamate => L-Glutamyl-tRNA(Glu). tRNA(Glu) + L-Glutamate + ATP <=> L-Glutamyl-tRNA(Glu) + Diphosphate + AMP (R05578, EC 6.1.1.17). Catalysed by glutamyl-tRNA synthetase: gltX (GN160_02995).
* Adenylyl-[sulfur-carrier protein] => Thiocarboxy-[sulfur-carrier protein]. [Enzyme]-S-sulfanylcysteine + Adenylyl-[sulfur-carrier protein] + Reduced acceptor <=> AMP + Thiocarboxy-[sulfur-carrier protein] + [Enzyme]-cysteine + Acceptor (R07461, EC 2.8.1.4). Catalysed by tRNA uracil 4-sulfurtransferase: thiI (GN160_01015).
* Demethylmenaquinol => Menaquinol. Demethylmenaquinol + S-Adenosyl-L-methionine <=> Menaquinol + S-Adenosyl-L-homocysteine (R09736, EC 2.1.1.163). Catalysed by demethylmenaquinone methyltransferase / 2-methoxy-6-polyprenyl-1,4-benzoquinol methylase: GN160_02270.
* 7,8-Dihydroneopterin => 6-(Hydroxymethyl)-7,8-dihydropterin. 7,8-Dihydroneopterin <=> Glycolaldehyde + 6-(Hydroxymethyl)-7,8-dihydropterin (R03504, EC 4.1.2.25). Catalysed by 7,8-dihydroneopterin aldolase/epimerase/oxygenase: GN160_01910.
* 6-(Hydroxymethyl)-7,8-dihydropterin => Dihydropteroate. 6-(Hydroxymethyl)-7,8-dihydropterin + 4-Aminobenzoate <=> Dihydropteroate + H2O (R03066, EC 2.5.1.15). Catalysed by dihydropteroate synthase: folP (GN160_01725).
* 6-Hydroxymethyl-7,8-dihydropterin diphosphate => Dihydropteroate. 6-Hydroxymethyl-7,8-dihydropterin diphosphate + 4-Aminobenzoate <=> Diphosphate + Dihydropteroate (R03067, EC 2.5.1.15). Catalysed by dihydropteroate synthase: folP.
* Dihydropteroate => Dihydrofolate. ATP + Dihydropteroate + L-Glutamate <=> ADP + Orthophosphate + Dihydrofolate (R02237, EC 6.3.2.12, 6.3.2.17). Catalysed by dihydrofolate synthase / folylpolyglutamate synthase: folC (GN160_03040).
* Dihydrofolate <=> Tetrahydrofolate. Tetrahydrofolate + NAD+ <=> Dihydrofolate + NADH + H+ (R00936, EC 1.5.1.3). Catalysed by dihydrofolate reductase: folA (GN160_01590).
* Dihydrofolate <=> Tetrahydrofolate. Tetrahydrofolate + NADP+ <=> Dihydrofolate + NADPH + H+ (R00939, EC 1.5.1.3). Catalysed by dihydrofolate reductase: folA.
* L-Glutamine => Carbamoyl phosphate. 2 ATP + L-Glutamine + HCO3- + H2O <=> 2 ADP + Orthophosphate + L-Glutamate + Carbamoyl phosphate (R00575, EC 6.3.5.5). Catalysed by carbamoyl-phosphate synthase large subunit: carB (GN160_01595); carbamoyl-phosphate synthase small subunit: carA (GN160_01600).
* L-Valine <=> 3-Methyl-2-oxobutanoic acid. L-Valine + 2-Oxoglutarate <=> 3-Methyl-2-oxobutanoic acid + L-Glutamate (R01214, EC 2.6.1.42). Catalysed by branched-chain amino acid aminotransferase: ilvE (GN160_02455).
* Chorismate => 4-Amino-4-deoxychorismate. Chorismate + L-Glutamine <=> 4-Amino-4-deoxychorismate + L-Glutamate (R01716, EC 2.6.1.85). Catalysed by para-aminobenzoate synthetase component II: GN160_02640; para-aminobenzoate synthetase component I: pabB (GN160_00025).
* 4-Amino-4-deoxychorismate => 4-Aminobenzoate. 4-Amino-4-deoxychorismate <=> 4-Aminobenzoate + Pyruvate (R05553, EC 4.1.3.38). Catalysed by 4-amino-4-deoxychorismate lyase: pabC (GN160_00235).
* Heme => Heme O. Heme + H2O + trans,trans-Farnesyl diphosphate <=> Heme O + Diphosphate (R07411, EC 2.5.1.141). Catalysed by heme o synthase: cyoE (GN160_01005).
* GTP => 7,8-Dihydroneopterin 3'-triphosphate. GTP + H2O <=> 7,8-Dihydroneopterin 3'-triphosphate + Formate (R00424, EC 3.5.4.16). Catalysed by GTP cyclohydrolase IA: folE (GN160_03150).
* NAD+ => NADP+. ATP + NAD+ <=> ADP + NADP+ (R00104, EC 2.7.1.23). Catalysed by NAD+ kinase: nadK (GN160_02775).
* Dihydrofolate <=> Folate. Dihydrofolate + NAD+ <=> Folate + NADH + H+ (R02235, EC 1.5.1.3). Catalysed by dihydrofolate reductase: folA.
* Folate => Tetrahydrofolate. Tetrahydrofolate + 2 NAD+ <=> Folate + 2 NADH + 2 H+ (R00937, EC 1.5.1.3). Catalysed by dihydrofolate reductase: folA.
* Tetrahydrofolate <=> THF-L-glutamate. ATP + Tetrahydrofolate + L-Glutamate <=> ADP + Orthophosphate + THF-L-glutamate (R00942, EC 6.3.2.17). Catalysed by dihydrofolate synthase / folylpolyglutamate synthase: folC.
* Folate => Tetrahydrofolate. Tetrahydrofolate + 2 NADP+ <=> Folate + 2 NADPH + 2 H+ (R00940, EC 1.5.1.3). Catalysed by dihydrofolate reductase: folA.
* Dihydrofolate <=> Folate. Dihydrofolate + NADP+ <=> Folate + NADPH + H+ (R02236, EC 1.5.1.3). Catalysed by dihydrofolate reductase: folA.
* Enzyme N6-(dihydrolipoyl)lysine <=> Enzyme N6-(lipoyl)lysine. Enzyme N6-(dihydrolipoyl)lysine + NAD+ <=> Enzyme N6-(lipoyl)lysine + NADH + H+ (R07618, EC 1.8.1.4). Catalysed by dihydrolipoyl dehydrogenase: lpdA (GN160_01450).
* L-Methionine => S-Adenosyl-L-methionine. Orthophosphate + Diphosphate + S-Adenosyl-L-methionine <=> ATP + L-Methionine + H2O (R00177, EC 2.5.1.6). Catalysed by S-adenosylmethionine synthetase: metK (GN160_00955).
* L-Cysteine => [Enzyme]-S-sulfanylcysteine. [Enzyme]-cysteine + L-Cysteine <=> [Enzyme]-S-sulfanylcysteine + L-Alanine (R07460, EC 2.8.1.7). Catalysed by cysteine desulfurase: GN160_02835.
* Octanoic acid => [Lipoyl-carrier protein E2]-N6-octanoyl-L-lysine. ATP + Octanoic acid + Lipoyl-carrier protein E2 <=> [Lipoyl-carrier protein E2]-N6-octanoyl-L-lysine + AMP + Diphosphate (R12429, EC 6.3.1.20). Catalysed by lipoate---protein ligase: GN160_00445.
* 7,8-Dihydrobiopterin => Tetrahydrobiopterin. Tetrahydrobiopterin + NADP+ <=> 7,8-Dihydrobiopterin + NADPH + H+ (R11765, EC 1.5.1.3). Catalysed by dihydrofolate reductase: folA.
* THF-polyglutamate <=> THF-polyglutamate. ATP + THF-polyglutamate(n) + L-Glutamate <=> ADP + Orthophosphate + THF-polyglutamate(n+1) (R04241, EC 6.3.2.17). Catalysed by dihydrofolate synthase / folylpolyglutamate synthase: folC.

[Other genes on the map]
* folK (GN160_01445): 2-amino-4-hydroxy-6-hydroxymethyldihydropteridine diphosphokinase [K00950; EC 2.7.6.3]

[Modules complete in this genome]
* Adenine ribonucleotide biosynthesis, IMP => ADP,ATP (M00049)
* Pyrimidine ribonucleotide biosynthesis, UMP => UDP/UTP,CDP/CTP (M00052)
* Coenzyme A biosynthesis, pantothenate => CoA (M00120)
